Thermotoga_maritima_MSB8_SEED_model (Waschina/gapseqEval): Pantothenate and CoA biosynthesis
Organism: Thermotoga maritima MSB8
10 reactions and 8 genes.
The model file names no subsystems; reactions are grouped by the subsystem or pathway that their identifiers have in BiGG, VMH, KEGG or MetaCyc, so a group may be only a fragment of its pathway.

- CoA + apo-ACP <=> Adenosine 3-5-bisphosphate + ACP in the cytosol_0. CoA:apo-[acyl-carrier-protein] pantetheinephosphotransferase (EC 2.7.8.-, 2.7.8.7), encoded by fig|243274.17.peg.269.
- ATP + PAN <=> ADP + H+ + 4-phosphopantothenate in the cytosol_0. ATP:pantothenate 4'-phosphotransferase (EC 2.7.1.33), encoded by fig|243274.17.peg.884.
- CTP + L-Cysteine + 4-phosphopantothenate => PPi + CMP + 2 H+ + (R)-4'-Phosphopantothenoyl-L-cysteine in the cytosol_0. 4 Phosphopantothenate L cysteine ligase (EC 6.3.2.5), encoded by fig|243274.17.peg.1695.
- H+ + (R)-4'-Phosphopantothenoyl-L-cysteine => CO2 + Phosphopantetheine in the cytosol_0. N-[(R)-4'-Phosphopantothenoyl]-L-cysteine carboxy-lyase (EC 4.1.1.36), encoded by fig|243274.17.peg.1695 and fig|243274.17.peg.1695.
- ATP + Phosphopantetheine <=> PPi + Dephospho-CoA in the cytosol_0. ATP:pantetheine-4'-phosphate adenylyltransferase (EC 2.7.7.3), encoded by fig|243274.17.peg.743.
- ATP + Dephospho-CoA => ADP + CoA + H+ in the cytosol_0. ATP:dephospho-CoA 3'-phosphotransferase (EC 2.7.1.24), encoded by fig|243274.17.peg.1394.
- ATP + L-Cysteine + 4-phosphopantothenate => PPi + AMP + 2 H+ + (R)-4'-Phosphopantothenoyl-L-cysteine in the cytosol_0. 4 Phosphopantothenate L cysteine ligase (EC 6.3.2.5, 6.3.2.51), encoded by fig|243274.17.peg.1695.
- H+ + ALCTT + NADPH => 2,3-Dihydroxy-isovalerate + NADP in the cytosol_0. 2,3-Dihydroxy-3-methylbutanoate:NADP+ oxidoreductase (isomerizing) (EC 1.1.1.86), encoded by unknown gene.
- 2,3-Dihydroxy-isovalerate => H2O + 3-Methyl-2-oxobutanoate in the cytosol_0. 2,3-Dihydroxy-3-methylbutanoate hydro-lyase (EC 4.2.1.9), encoded by fig|243274.17.peg.550.
- H2O + 3-Methyl-2-oxobutanoate + 5-10-Methylenetetrahydrofolate <=> Tetrahydrofolate + 2-Dehydropantoate in the cytosol_0. 5 10 Methylenetetrahydrofolate 3 methyl 2 oxobutanoate hydroxymethyltransferase (EC 2.1.2.11), encoded by fig|243274.17.peg.1736 or fig|243274.17.peg.1252.

Genes: fig|243274.17.peg.1695, fig|243274.17.peg.550, fig|243274.17.peg.1394, fig|243274.17.peg.743, fig|243274.17.peg.269, fig|243274.17.peg.884, fig|243274.17.peg.1736, fig|243274.17.peg.1252